AGORA2 Bacillus atrophaeus Detrick 2: Ubiquinone and other terpenoid-quinone biosynthesis
Organism: Bacillus atrophaeus Detrick 2
19 reactions and 13 genes.

reaction | equation | compartment | EC | gene rule | PMID
S-adenosylmethione:2-demthylmenaquinole methyltransferase (menaquinone 8) | 2-Demethylmenaquinol 8 + S-Adenosyl-L-methionine => S-Adenosyl-L-homocysteine + proton + Menaquinol 8 | cytosol | 2.1.1.163 | - | -
S-adenosylmethione:2-demthylmenaquinone methyltransferase (menaquinone 8) | 2-Demethylmenaquinone 8 + S-Adenosyl-L-methionine <=> S-Adenosyl-L-homocysteine + proton + Menaquinone 8 | cytosol | - | 720557.3.3155.peg | -
Chorismate pyruvate lyase | chorismate => 4-hydroxybenzoate + Pyruvate | cytosol | 4.1.3.40 | - | -
Hydroxybenzoate octaprenyltransferase | 4-hydroxybenzoate + all-trans-Octaprenyl diphosphate => 3-Octaprenyl-4-hydroxybenzoate + Diphosphate | cytosol | 2.5.1.39 | - | -
Octaprenyl-hydroxybenzoate decarboxylase | 3-Octaprenyl-4-hydroxybenzoate + proton => 2-Octaprenylphenol + Carbon dioxide | cytosol | 4.1.1.- | BATRDET2_RS02500 | -
2-Octaprenylphenol hydroxylase (anaerobic) | 2-Octaprenylphenol + 2 ATP + 3 Water + Nicotinamide adenine dinucleotide => 2-Octaprenyl-6-hydroxyphenol + 2 ADP + 3 proton + Nicotinamide adenine dinucleotide - reduced + 2 hydrogenphosphate | cytosol | - | - | -
2-octaprenyl-6-hydroxyphenol methylase | 2-Octaprenyl-6-hydroxyphenol + S-Adenosyl-L-methionine => 2-Octaprenyl-6-methoxyphenol + S-Adenosyl-L-homocysteine + proton | cytosol | 2.1.1.222, 2.1.1.64 | - | -
2-octaprenyl-6-methoxyphenol hydroxylase (anaerobic) | 2-Octaprenyl-6-methoxyphenol + 2 ATP + 3 Water + Nicotinamide adenine dinucleotide => 2-Octaprenyl-6-methoxy-1,4-benzoquinol + 2 ADP + 3 proton + Nicotinamide adenine dinucleotide - reduced + 2 hydrogenphosphate | cytosol | 1.14.13.- | - | -
2-Octaprenyl-6-methoxy-benzoquinol methylase | 2-Octaprenyl-6-methoxy-1,4-benzoquinol + S-Adenosyl-L-methionine => 2-Octaprenyl-3-methyl-6-methoxy- 1,4-benzoquinol + S-Adenosyl-L-homocysteine + proton | cytosol | 2.1.1.201 | - | -
2-Octaprenyl-3-methyl-6-methoxy-1,4-benzoquinol hydroxylase (anaerobic) | 2-Octaprenyl-3-methyl-6-methoxy- 1,4-benzoquinol + 2 ATP + 3 Water + Nicotinamide adenine dinucleotide => 2-Octaprenyl-3-methyl-5-hydroxy-6-methoxy-1,4-benzoquinol + 2 ADP + 3 proton + Nicotinamide adenine dinucleotide - reduced + 2 hydrogenphosphate | cytosol | 1.14.13.- | - | -
3-Dimethylubiquinonol 3-methyltransferase | 2-Octaprenyl-3-methyl-5-hydroxy-6-methoxy-1,4-benzoquinol + S-Adenosyl-L-methionine => S-Adenosyl-L-homocysteine + proton + Ubiquinol-8 | cytosol | 2.1.1.64 | - | -
isochorismate synthase | chorismate <=> Isochorismate | cytosol | 5.4.99.6 | 720557.3.66.peg or 720557.3.2675.peg | -
2-succinyl-5-enolpyruvyl-6-hydroxy-3-cyclohexene-1-carboxylic-acid synthase | 2-Oxoglutarate + proton + Isochorismate => 2-Succinyl-5-enolpyruvyl-6-hydroxy-3-cyclohexene-1-carboxylate + Carbon dioxide | cytosol | 2.2.1.9 | 720557.3.2676.peg | -
2-succinyl-6-hydroxy-2,4-cyclohexadiene-1-carboxylate synthase | 2-Succinyl-5-enolpyruvyl-6-hydroxy-3-cyclohexene-1-carboxylate => 2-Succinyl-6-hydroxy-2,4-cyclohexadiene-1-carboxylate + Pyruvate | cytosol | 4.2.99.20 | 720557.3.2677.peg | -
O-succinylbenzoate-CoA synthase | 2-Succinyl-6-hydroxy-2,4-cyclohexadiene-1-carboxylate => Water + o-Succinylbenzoate | cytosol | 4.2.1.- | 720557.3.2680.peg | -
o-succinylbenzoate-CoA ligase | ATP + Coenzyme A + o-Succinylbenzoate => AMP + Diphosphate + O-Succinylbenzoyl-CoA | cytosol | 6.2.1.26 | 720557.3.2679.peg | -
1,4-dihydroxy-2-naphthoyl-CoA synthase | proton + O-Succinylbenzoyl-CoA => 1,4-Dihydroxy-2-naphthoyl-CoA + Water | cytosol | - | BATRDET2_RS12640 or (WP_003328768.1 or BATRDET2_RS12450) | -
naphthoate synthase | O-Succinylbenzoyl-CoA => Coenzyme A + 1,4-Dihydroxy-2-naphthoate | cytosol | 4.1.3.36 | 720557.3.2678.peg | -
1,4-dihydroxy-2-naphthoate octaprenyltransferase | 1,4-Dihydroxy-2-naphthoate + all-trans-Octaprenyl diphosphate => 2-Demethylmenaquinone 8 + Carbon dioxide + proton + Diphosphate | cytosol | - | 720557.3.1707.peg | -